1260223.3 (emmamglass/PATHGENN): Chloroalkane and chloroalkene degradation
Organism: Chlamydia trachomatis IU888
3 reactions and 1 gene.
The model file names no subsystems; reactions are grouped by the subsystem or pathway that their identifiers have in BiGG, VMH, KEGG or MetaCyc, so a group may be only a fragment of its pathway.
Identifiers like dia:Dtpsy_1592 are KEGG genes, often of other species, which seem to stand in for this genome's matching genes.

1. cis-1,3-Dichloropropene chlorohydrolase (rxn03669_c), EC 3.8.1.5
   cis-1,3-Dichloropropene + H2O <=> cis-3-Chloro-2-propene-1-ol + H+ + Cl-  (cytosol)
   Genes: dia:Dtpsy_1592

2. 1,2-Dichloroethane halidohydrolase (rxn03596_c), EC 3.8.1.5
   Dutch liquid + H2O <=> 2-Chloroethanol + H+ + Cl-  (cytosol)
   Genes: dia:Dtpsy_1592

3. trans-1,3-Dichloropropene chlorohydrolase (rxn03668_c), EC 3.8.1.5
   trans-1,3-Dichloropropene + H2O <=> trans-3-Chloro-2-propene-1-ol + H+ + Cl-  (cytosol)
   Genes: dia:Dtpsy_1592